One subsystem of ModelinRefCondition_dgdg160_c (bgoli/cbmpy-dev), a genome-scale metabolic model of an organism or community that the file does not name: 11 reactions.
The model file names no subsystems; reactions are grouped by the subsystem or pathway that their identifiers have in BiGG, VMH, KEGG or MetaCyc, so a group may be only a fragment of its pathway.

1. iron (II) transport via ABC system (periplasm)
   ATP [cytosol] + H2O [cytosol] + Fe2+ [periplasm] → ADP [cytosol] + H+ [cytosol] + Phosphate [cytosol] + Fe2+ [cytosol]

2. Cobalt (Co+2) ABC transporter (periplasm)
   ATP [cytosol] + H2O [cytosol] + Co2+ [cytosol] → ADP [cytosol] + H+ [cytosol] + Phosphate [cytosol] + Co2+ [periplasm]

3. sulfate transport via ABC system (periplasm), EC 3.6.3.25
   ATP [cytosol] + H2O [cytosol] + Sulfate [periplasm] → ADP [cytosol] + H+ [cytosol] + Phosphate [cytosol] + Sulfate [cytosol]

4. sodium transport out via proton antiport (cytoplasm to periplasm)
   H+ [periplasm] + Sodium [cytosol] ⇌ H+ [cytosol] + Sodium [periplasm]

5. phosphate transport via ABC system (uptake, periplasm), EC 3.6.3.27
   ATP [cytosol] + H2O [cytosol] + Phosphate [periplasm] → ADP [cytosol] + H+ [cytosol] + 2 Phosphate [cytosol]

6. ammonia ireversible transport (periplasm)
   H+ [periplasm] + Ammonium [periplasm] → H+ [cytosol] + Ammonium [cytosol]

7. calcium (Ca+2) transport out via proton antiport (periplasm)
   H+ [periplasm] + Calcium [cytosol] → H+ [cytosol] + Calcium [periplasm]

8. magnesium (+2) transport in via P-type Atpase
   ATP [cytosol] + H2O [cytosol] + magnesium [periplasm] → ADP [cytosol] + H+ [cytosol] + Phosphate [cytosol] + magnesium [cytosol]

9. molybdate transport via ABC system (periplasm), EC 3.6.3.29
   ATP [cytosol] + H2O [cytosol] + Molybdate [periplasm] → ADP [cytosol] + H+ [cytosol] + Phosphate [cytosol] + Molybdate [cytosol]

10. Zinc (Zn+2) ABC transporter (periplasm), EC 3.6.3.5
   ATP [cytosol] + H2O [cytosol] + Zinc [cytosol] → ADP [cytosol] + H+ [cytosol] + Phosphate [cytosol] + Zinc [periplasm]

11. zinc (Zn+2) transport via ABC system (periplasm), EC 3.6.3.5
   ATP [cytosol] + H2O [cytosol] + Zinc [periplasm] → ADP [cytosol] + H+ [cytosol] + Phosphate [cytosol] + Zinc [cytosol]

Subsystem: Inorganic Ion Transport and Metabolism